MetaCyc:inosine-5'-phosphate biosynthesis II in an organism or community that the file does not name
Subsystem of Model Exported from COBRA Toolbox (emilpaulitz/PCM), a genome-scale metabolic model of an organism or community that the file does not name. It holds 8 reactions and 5 genes.

1. PIMCAR carboxy-lyase, EC 4.1.1.21
   5-Aminoimidazole ribonucleotide + CO2, carbon dioxide + 0.209747 prot_G00501 -> H+, proton + 5-amino-1-(5-phosphonato-D-ribosyl)imidazolium-4-carboxylate  (chloroplast)
   Genes: ATCol_0_2G42190

2. 1-(5-phospho-D-ribosyl)-5-amino-4-imidazolecarboxylate carboxy-lyase, EC 4.1.1.21
   H+, proton + 5-amino-1-(5-phosphonato-D-ribosyl)imidazolium-4-carboxylate + 0.209747 prot_G00501 -> 5-Aminoimidazole ribonucleotide + CO2, carbon dioxide  (chloroplast)
   Genes: ATCol_0_2G42190

3. 1-(5-phospho-D-ribosyl)-5-amino-4-imidazolecarboxylate carboxy-lyase (reversible), EC 4.1.1.21
   5-Aminoimidazole ribonucleotide + CO2, carbon dioxide + 0.209747 prot_G00501 -> H+, proton + 5-amino-1-(5-phosphonato-D-ribosyl)imidazolium-4-carboxylate  (chloroplast)
   Genes: ATCol_0_2G42190

4. SAICAR synthetase, EC 6.3.2.6
   Adenosine 5-triphosphate + Aspartate + 5-amino-1-(5-phosphonato-D-ribosyl)imidazolium-4-carboxylate + 0.138602 prot_G00671 -> Adenosine 5-diphosphate + Orthophosphate + 2 H+, proton + (2S)-2-[5-amino-1-(5-O-phosphonato-beta-D-ribosyl)imidazole-4-carboxamido]succinate  (chloroplast)
   Genes: ATCol_0_3G29520

5. 1-(5'-phosphoribosyl)-5-amino-4-(N-succinocarboxamide)-imidazole AMP-lyase, EC 4.3.2.2
   (2S)-2-[5-amino-1-(5-O-phosphonato-beta-D-ribosyl)imidazole-4-carboxamido]succinate + 1.82533 prot_G00347 -> 5-amino-1-(5-phospho-D-ribosyl)imidazole-4-carboxamide + Fumarate  (chloroplast)
   Genes: ATCol_0_1G40840

6. 1-(5'-phosphoribosyl)-5-amino-4-(N-succinocarboxamide)-imidazole AMP-lyase, EC 4.3.2.2
   (2S)-2-[5-amino-1-(5-O-phosphonato-beta-D-ribosyl)imidazole-4-carboxamido]succinate + 1.85419 prot_G00959 -> 5-amino-1-(5-phospho-D-ribosyl)imidazole-4-carboxamide + Fumarate  (chloroplast)
   Genes: ATCol_0_4G30020

7. IMP 1,2-hydrolase (decyclizing), EC 3.5.4.10
   H2O, water + Inosine 5-Monophosphate + 1.74832 prot_G00600 -> 5-Formamidoimidazole-4-carboxamide ribotide  (chloroplast)
   Genes: ATCol_0_2G39670

8. IMP 1,2-hydrolase (decyclizing) (reversible), EC 3.5.4.10
   5-Formamidoimidazole-4-carboxamide ribotide + 1.74832 prot_G00600 -> H2O, water + Inosine 5-Monophosphate  (chloroplast)
   Genes: ATCol_0_2G39670

Genes: ATCol_0_2G42190, ATCol_0_2G39670, ATCol_0_1G40840, ATCol_0_4G30020, ATCol_0_3G29520